A KEGG organism pathway
Organism: Candidatus Endomicrobiellum trichonymphae Rs-D17 genomovar Ri2008 (Prokaryotes > Bacteria > Elusimicrobiota > Endomicrobiellum)
Derived from the reference map by orthology, which does not show that the pathway is active here.
Only part of this genome's gene assignments is listed here.

Reaction sequence 1:
(1) Glycine + Lipoylprotein <=> [Protein]-S8-aminomethyldihydrolipoyllysine + CO2 (R03425, EC 1.4.4.2). Catalysed by glycine cleavage system P protein (glycine dehydrogenase) subunit 1: TGRD_708, TGRD_717; glycine cleavage system P protein (glycine dehydrogenase) subunit 2: TGRD_709, TGRD_718.
(2) [Protein]-S8-aminomethyldihydrolipoyllysine + Tetrahydrofolate <=> Dihydrolipoylprotein + 5,10-Methylenetetrahydrofolate + Ammonia (R04125, EC 2.1.2.10). Catalysed by glycine cleavage system T protein (aminomethyltransferase): TGRD_411, TGRD_415.
(3) Dihydrolipoylprotein => Lipoylprotein. Dihydrolipoylprotein + NAD+ <=> Lipoylprotein + NADH + H+ (R03815, EC 1.8.1.4). Catalysed by dihydrolipoyl dehydrogenase: TGRD_413.
(4) From the substrate of step 2: Glycine + Tetrahydrofolate => Ammonia + 5,10-Methylenetetrahydrofolate. Glycine + Tetrahydrofolate + NAD+ <=> 5,10-Methylenetetrahydrofolate + Ammonia + CO2 + NADH + H+ (R01221, EC 1.4.1.27). Catalysed by glycine cleavage system P protein (glycine dehydrogenase) subunit 1: TGRD_708, TGRD_717; glycine cleavage system P protein (glycine dehydrogenase) subunit 2: TGRD_709, TGRD_718; dihydrolipoyl dehydrogenase: TGRD_413; glycine cleavage system T protein (aminomethyltransferase): TGRD_411, TGRD_415; glycine cleavage system H protein: TGRD_707.

Reaction sequence 2:
(1) Acetyl-CoA <=> Acetyl phosphate. Acetyl-CoA + Orthophosphate <=> CoA + Acetyl phosphate (R00230, EC 2.3.1.8). Catalysed by phosphate acetyltransferase: TGRD_339, TGRD_343.
(2) Acetyl phosphate <=> Acetate. ATP + Acetate <=> ADP + Acetyl phosphate (R00315, EC 2.7.2.1). Catalysed by acetate kinase: TGRD_314, TGRD_319.

Reaction sequence 3 (genes listed for only part of it):
(1) alpha-D-Glucose => alpha-D-Glucose 6-phosphate. Reaction R01786 or R02189 or R09085.
(2) alpha-D-Glucose 6-phosphate <=> D-Fructose 6-phosphate (R13199, EC 5.3.1.9). Catalysed by glucose-6-phosphate isomerase: TGRD_414, TGRD_418.
(3) D-Fructose 6-phosphate => D-Fructose 1,6-bisphosphate. ATP + D-Fructose 6-phosphate <=> ADP + D-Fructose 1,6-bisphosphate (R00756, EC 2.7.1.11). Catalysed by 6-phosphofructokinase 1: TGRD_303, TGRD_308.
(4) D-Fructose 1,6-bisphosphate <=> Glycerone phosphate + D-Glyceraldehyde 3-phosphate (R01068, EC 4.1.2.13). Catalysed by fructose-bisphosphate aldolase, class II: TGRD_286.
(5) Glycerone phosphate <=> D-Glyceraldehyde 3-phosphate. D-Glyceraldehyde 3-phosphate <=> Glycerone phosphate (R01015, EC 5.3.1.1). Catalysed by triosephosphate isomerase (TIM): TGRD_307, TGRD_312.
(6) D-Glyceraldehyde 3-phosphate <=> 3-Phospho-D-glyceroyl phosphate. D-Glyceraldehyde 3-phosphate + Orthophosphate + NAD+ <=> 3-Phospho-D-glyceroyl phosphate + NADH + H+ (R01061, EC 1.2.1.12). Catalysed by glyceraldehyde 3-phosphate dehydrogenase (phosphorylating): TGRD_145, TGRD_147.
(7) 3-Phospho-D-glyceroyl phosphate <=> 3-Phospho-D-glycerate. Reaction R01512.
(8) 3-Phospho-D-glycerate <=> 2-Phospho-D-glycerate. 2-Phospho-D-glycerate <=> 3-Phospho-D-glycerate (R01518, EC 5.4.2.11). Catalysed by 2,3-bisphosphoglycerate-dependent phosphoglycerate mutase: TGRD_336, TGRD_340.
(9) 2-Phospho-D-glycerate <=> Phosphoenolpyruvate. 2-Phospho-D-glycerate <=> Phosphoenolpyruvate + H2O (R00658, EC 4.2.1.11). Catalysed by enolase 1/2/3: TGRD_616, TGRD_627.
(10) Phosphoenolpyruvate => Pyruvate. ATP + Pyruvate <=> ADP + Phosphoenolpyruvate (R00200, EC 2.7.1.40). Catalysed by pyruvate kinase: TGRD_700.

Reaction sequence 4 (genes listed for only part of it):
(1) CO2 + D-Ribulose 1,5-bisphosphate => 3-Phospho-D-glycerate. Reaction R00024.
(2) 3-Phospho-D-glycerate <=> 3-Phospho-D-glyceroyl phosphate. Reaction R01512.
(3) 3-Phospho-D-glyceroyl phosphate <=> D-Glyceraldehyde 3-phosphate. Reaction R01061 (TGRD_145, TGRD_147), as in step 6 of reaction sequence 3.
(4) D-Glyceraldehyde 3-phosphate <=> Glycerone phosphate. Reaction R01015 (TGRD_307, TGRD_312), as in step 5 of reaction sequence 3.
(5) D-Glyceraldehyde 3-phosphate + Glycerone phosphate <=> D-Fructose 1,6-bisphosphate. Reaction R01068 (TGRD_286), as in step 4 of reaction sequence 3.
(6) D-Fructose 1,6-bisphosphate => D-Fructose 6-phosphate. Reaction R00762.
(7) D-Fructose 6-phosphate + D-Glyceraldehyde 3-phosphate <=> D-Erythrose 4-phosphate + D-Xylulose 5-phosphate (R01067, EC 2.2.1.1). Catalysed by transketolase: TGRD_309, TGRD_310, TGRD_314, TGRD_315.
(8) D-Erythrose 4-phosphate + Glycerone phosphate => Sedoheptulose 1,7-bisphosphate. Sedoheptulose 1,7-bisphosphate <=> Glycerone phosphate + D-Erythrose 4-phosphate (R01829, EC 4.1.2.13). Catalysed by fructose-bisphosphate aldolase, class II: TGRD_286.
(9) From the product of step 7: D-Erythrose 4-phosphate + D-Fructose 6-phosphate <=> Sedoheptulose 7-phosphate + D-Glyceraldehyde 3-phosphate. Reaction R08575.
(10) From the product of step 8: Sedoheptulose 1,7-bisphosphate => Sedoheptulose 7-phosphate. Reaction R01845.
(11) Sedoheptulose 7-phosphate + D-Glyceraldehyde 3-phosphate <=> D-Ribose 5-phosphate + D-Xylulose 5-phosphate (R01641, EC 2.2.1.1). Catalysed by transketolase: TGRD_309, TGRD_310, TGRD_314, TGRD_315.
(12) D-Ribose 5-phosphate <=> D-Ribulose 5-phosphate (R01056, EC 5.3.1.6). Catalysed by ribose 5-phosphate isomerase B: TGRD_308, TGRD_313.
(13) From the product of step 11: D-Xylulose 5-phosphate <=> D-Ribulose 5-phosphate. D-Ribulose 5-phosphate <=> D-Xylulose 5-phosphate (R01529, EC 5.1.3.1). Catalysed by ribulose-phosphate 3-epimerase: TGRD_671, TGRD_682.
(14) D-Ribulose 5-phosphate => D-Ribulose 1,5-bisphosphate. Reaction R01523.

Reaction sequence 5 (genes listed for only part of it):
(1) D-Gluconic acid => 2-Dehydro-3-deoxy-D-gluconate. Reaction R01538.
(2) 2-Dehydro-3-deoxy-D-gluconate => 2-Dehydro-3-deoxy-6-phospho-D-gluconate. ATP + 2-Dehydro-3-deoxy-D-gluconate <=> ADP + 2-Dehydro-3-deoxy-6-phospho-D-gluconate (R01541, EC 2.7.1.45). Catalysed by 2-dehydro-3-deoxygluconokinase: TGRD_070.
(3) 2-Dehydro-3-deoxy-6-phospho-D-gluconate <=> D-Glyceraldehyde 3-phosphate + Pyruvate (R05605, EC 4.1.2.14). Catalysed by 2-dehydro-3-deoxyphosphogluconate aldolase / (4S)-4-hydroxy-2-oxoglutarate aldolase: TGRD_071.
(4) D-Glyceraldehyde 3-phosphate <=> 3-Phospho-D-glyceroyl phosphate. Reaction R01061 (TGRD_145, TGRD_147), as in step 6 of reaction sequence 3.
(5) 3-Phospho-D-glyceroyl phosphate <=> 3-Phospho-D-glycerate. Reaction R01512.

Further reactions:
* Acetyl-CoA => Malonyl-CoA. ATP + Acetyl-CoA + HCO3- <=> ADP + Orthophosphate + Malonyl-CoA (R00742, EC 6.4.1.2). Catalysed by acetyl-CoA carboxylase, biotin carboxylase subunit: TGRD_186, TGRD_187; acetyl-CoA carboxylase carboxyl transferase subunit alpha: TGRD_285, TGRD_282; acetyl-CoA carboxylase carboxyl transferase subunit beta: TGRD_486, TGRD_492; acetyl-CoA carboxylase biotin carboxyl carrier protein: TGRD_168.
* Fumarate <=> (S)-Malate. (S)-Malate <=> Fumarate + H2O (R01082, EC 4.2.1.2). Catalysed by fumarate hydratase subunit alpha: TGRD_285, TGRD_288; fumarate hydratase subunit beta: TGRD_286, TGRD_289.
* Acetyl-CoA <=> Pyruvate. 2 Reduced ferredoxin + Acetyl-CoA + CO2 + 2 H+ <=> 2 Oxidized ferredoxin + Pyruvate + CoA (R01196, EC 1.2.7.1, 1.2.7.11). Catalysed by pyruvate ferredoxin oxidoreductase alpha subunit: TGRD_278, TGRD_280; pyruvate ferredoxin oxidoreductase beta subunit: TGRD_279, TGRD_281; pyruvate ferredoxin oxidoreductase delta subunit: TGRD_279, TGRD_277; pyruvate ferredoxin oxidoreductase gamma subunit: TGRD_278, TGRD_276; 2-oxoglutarate/2-oxoacid ferredoxin oxidoreductase subunit alpha: TGRD_244, TGRD_246; 2-oxoglutarate/2-oxoacid ferredoxin oxidoreductase subunit beta: TGRD_243, TGRD_245.
* Succinyl-CoA <=> 2-Oxoglutarate. 2 Reduced ferredoxin + Succinyl-CoA + CO2 + 2 H+ <=> 2 Oxidized ferredoxin + 2-Oxoglutarate + CoA (R01197, EC 1.2.7.11, 1.2.7.3). Catalysed by 2-oxoglutarate/2-oxoacid ferredoxin oxidoreductase subunit alpha: TGRD_244, TGRD_246; 2-oxoglutarate/2-oxoacid ferredoxin oxidoreductase subunit beta: TGRD_243, TGRD_245; 2-oxoglutarate ferredoxin oxidoreductase subunit delta: TGRD_245, TGRD_247; 2-oxoglutarate ferredoxin oxidoreductase subunit gamma: TGRD_351, TGRD_355.
* Glycine => L-Serine. 5,10-Methylenetetrahydrofolate + Glycine + H2O <=> Tetrahydrofolate + L-Serine (R00945, EC 2.1.2.1). Catalysed by glycine hydroxymethyltransferase: TGRD_659, TGRD_669.
* (S)-Malate <=> Pyruvate. (S)-Malate + NAD+ <=> Pyruvate + CO2 + NADH + H+ (R00214, EC 1.1.1.38). Catalysed by malate dehydrogenase (oxaloacetate-decarboxylating): TGRD_284, TGRD_287.
* CO2 <=> CO. CO + H2O + 2 Oxidized ferredoxin <=> CO2 + 2 Reduced ferredoxin + 2 H+ (R07157, EC 1.2.7.4). Catalysed by anaerobic carbon-monoxide dehydrogenase iron sulfur subunit: TGRD_159.
* 10-Formyltetrahydrofolate => 5,10-Methenyltetrahydrofolate. 5,10-Methenyltetrahydrofolate + H2O <=> 10-Formyltetrahydrofolate + H+ (R01655, EC 3.5.4.9). Catalysed by methylenetetrahydrofolate dehydrogenase (NADP+) / methenyltetrahydrofolate cyclohydrolase: TGRD_023.
* 5,10-Methenyltetrahydrofolate => 5,10-Methylenetetrahydrofolate. 5,10-Methylenetetrahydrofolate + NADP+ <=> 5,10-Methenyltetrahydrofolate + NADPH (R01220, EC 1.5.1.5). Catalysed by methylenetetrahydrofolate dehydrogenase (NADP+) / methenyltetrahydrofolate cyclohydrolase: TGRD_023.
* 5,10-Methylenetetrahydrofolate => 5-Methyltetrahydrofolate. 5-Methyltetrahydrofolate + NAD+ <=> 5,10-Methylenetetrahydrofolate + NADH + H+ (R07168, EC 1.5.1.54). Catalysed by methylenetetrahydrofolate reductase (NADH): TGRD_696, TGRD_706.
* D-Ribose 5-phosphate <=> 5-Phospho-alpha-D-ribose 1-diphosphate. ATP + D-Ribose 5-phosphate <=> AMP + 5-Phospho-alpha-D-ribose 1-diphosphate (R01049, EC 2.7.6.1). Catalysed by ribose-phosphate pyrophosphokinase: TGRD_700, TGRD_710.
* Pyruvate => Acetyl-CoA. Pyruvate + CoA + NAD+ <=> Acetyl-CoA + CO2 + NADH + H+ (R00209, EC 1.2.1.104). Catalysed by dihydrolipoyl dehydrogenase: TGRD_413.
* 2-Oxoglutarate => Succinyl-CoA. 2-Oxoglutarate + CoA + NAD+ <=> Succinyl-CoA + CO2 + NADH + H+ (R08549, EC 1.2.1.105). Catalysed by dihydrolipoyl dehydrogenase: TGRD_413.
* alpha-D-Glucose 6-phosphate <=> beta-D-Fructose 6-phosphate (R02740, EC 5.3.1.9). Catalysed by glucose-6-phosphate isomerase: TGRD_414, TGRD_418.

This pathway is Carbon metabolism - Candidatus Endomicrobiellum trichonymphae Rs-D17 genomovar Ri2008.
KEGG pathway rsd01200
Class: Pathway map

Carbon metabolism is the most basic aspect of life. This map presents an overall view of central carbon metabolism, where the number of carbons is shown for each compound denoted by a circle, excluding a cofactor (CoA, CoM, THF, or THMPT) that is replaced by an asterisk. The map contains carbon utilization pathways of glycolysis (map00010), pentose phosphate pathway (map00030), and citrate cycle (map00020), and six known carbon fixation pathways (map00710 and map00720) as well as some pathways of methane metabolism (map00680). The six carbon fixation pathways are: (1) reductive pentose phosphate cycle (Calvin cycle) in plants and cyanobacteria that perform oxygenic photosynthesis, (2) reductive citrate cycle in photosynthetic green sulfur bacteria and some chemolithoautotrophs, (3) 3-hydroxypropionate bi-cycle in photosynthetic green nonsulfur bacteria, two variants of 4-hydroxybutyrate pathways in Crenarchaeota called (4) hydroxypropionate-hydroxybutyrate cycle and (5) dicarboxylate-hydroxybutyrate cycle, and (6) reductive acetyl-CoA pathway in methanogenic bacteria.

Modules complete in this genome:
* PRPP biosynthesis, ribose-5P => PRPP (M00005)
* Glycine cleavage system (M00621)
* Phosphate acetyltransferase-acetate kinase pathway, acetyl-CoA => acetate (M00579)
* Pyruvate oxidation, pyruvate => acetyl-CoA (M00307)
